Model Exported from COBRA Toolbox (francescodc87/Multi-omics-study-of-Planobispora-rosea): Exchange/demand reaction
Organism: an organism or community that the file does not name
117 reactions.
The model file names no subsystems; reactions are grouped by the subsystem or pathway that their identifiers have in BiGG, VMH, KEGG or MetaCyc, so a group may be only a fragment of its pathway.

Boundary reactions, cytoplasm, leaves the system: 2-(Hydroxymethyl)phenol; 5'-deoxyribose; S-Adenosyl-4-methylthio-2-oxobutanoate.
Boundary reactions, extracellular, leaves the system: 1,5-Diaminopentane; 2-Dehydro-3-deoxy-D-gluconate; 4-Aminobutanoate; Acetate; Acetaldehyde; N-Acetyl-D-glucosamine; Adenine; Adenosine; 2-Oxoglutarate; D-Alanyl-D-alanine; Allantoin; AMP; arsenite; (R)-3-Hydroxybutanoate; Biotin; Cobinamide; Cob(I)alamin; Cadmium; Choline; N,N'-diacetylchitobiose; Citrate; CMP; CO2; Cytosine; Cytidine; Deoxycytidine; Deoxyguanosine; Deoxyinosine; Deoxyribose; dTMP; Deoxyuridine; Ethanolamine; Ethanol; Formaldehyde; Formate; D-Fructose; Fumarate; D-Galactose; D-Gluconate; D-Glucarate; Glycine; Glycine betaine; Glycerol; Glycerol 3-phosphate; Glycolate; Guanosine; Guanine; H+; H2O; Hydrogen peroxide; Hydrogen sulfide; Indole; myo-Inositol; Inosine; Lactose; Maltose; Maltohexaose; Maltotriose; D-Mannose; Melibiose; Methanol; D-Mannitol; Nitrous oxide; Nicotinate; NMN; Nitric oxide; Nitrite; Nitrate; Ornithine; Orotate; Propionate (n-C3:0); Putrescine; Pyridoxamine; Pyridoxal; Pyridoxine; Pyruvate; Raffinose; L-Rhamnose; Salicin; Shikimate; Spermidine; Succinate; Taurine; Thiamin; Thymine; Thymidine; Trehalose; Uracil; Urea; Uridine; Xanthine; Xanthosine; Xylitol; Xylan (Oat spelt); Cellulose (chain length 500 glc_D assumed); Nicotinamide; Riboflavin C17H20N4O6.
Boundary reactions, extracellular, both ways: Calcium; Chloride; Co2+; Cu2+; Fe2+; Fe3+; potassium; magnesium; Mn2+; Molybdate; Sodium; Ammonium; nickel; O2; Phosphate; Sulfate; Zinc.